2420310.3 (emmamglass/PATHGENN): D-Glutamine and D-glutamate metabolism
Organism: Streptococcus sp. FDAARGOS_522
3 reactions and 4 genes.
The model file names no subsystems; reactions are grouped by the subsystem or pathway that their identifiers have in BiGG, VMH, KEGG or MetaCyc, so a group may be only a fragment of its pathway.
The model names genes by KEGG entries, such as metz:METMT2_0819. These are probably homologs, not this organism's own genes.

- UDP-MurNAc + ATP + L-Alanine -> UDP-N-acetylmuramoyl-L-alanine + ADP + Phosphate + H+ in the cytosol. UDP-N-acetylmuramate:L-alanine ligase (ADP-forming) (EC 6.3.2.8), encoded by metz:METMT2_0819 or sak:SAK_1630.
- UDP-N-acetylmuramoyl-L-alanine + ATP + D-Glutamate -> UDP-N-acetylmuramoyl-L-alanyl-D-glutamate + ADP + Phosphate + H+ in the cytosol. UDP-N-acetylmuramoyl-L-alanine:D-glutamate ligase(ADP-forming) (EC 6.3.2.9), encoded by sag:SAG0475.
- L-Glutamate <-> D-Glutamate in the cytosol. Glutamate Racemase (EC 5.1.1.3), encoded by san:gbs1649.

Genes: metz:METMT2_0819, sak:SAK_1630, san:gbs1649, sag:SAG0475